purine nucleobases degradation I (anaerobic) in an organism or community that the file does not name
Subsystem of R_gnavus (DriesClose/Validation-PaRMMoSaHN), a genome-scale metabolic model of an organism or community that the file does not name. It holds 8 reactions and 7 genes.

1. ATP:acetate phosphotransferase, EC 2.7.2.1
   ATP + Acetate <-> ADP + Acetylphosphate  (cytosol)
   Genes: BPNJPA_08635
   KEGG R00315; MetaNetX MNXR95269

2. Guanine aminohydrolase, EC 3.5.4.3
   H2O + H+ + Guanine -> NH3 + XAN  (cytosol)
   Genes: BPNJPA_10805
   KEGG R01676; MetaNetX MNXR100464

3. hypoxanthine:NAD+ oxidoreductase, EC 1.17.1.4, 1.1.1.204
   H2O + NAD + HYXN <-> H+ + NADH + XAN  (cytosol)
   Genes: BPNJPA_10795 and (BPNJPA_10800 or BPNJPA_11480 or BPNJPA_11975)
   KEGG R01768; MetaNetX MNXR100747

4. 5-Formiminotetrahydrofolate ammonia-lyase (cyclizing), EC 4.3.1.4
   2 H+ + 5-Formiminotetrahydrofolate -> NH3 + 5-10-Methenyltetrahydrofolate  (cytosol)
   KEGG R02302; MetaNetX MNXR99667

5. 5,10-Methenyltetrahydrofolate 5-hydrolase(decyclizing), EC 3.5.4.9
   H2O + 5-10-Methenyltetrahydrofolate <-> H+ + 10-Formyltetrahydrofolate  (cytosol)
   Genes: BPNJPA_09025
   KEGG R01655; MetaNetX MNXR101748

6. 10-Formyltetrahydrofolate amidohydrolase, EC 3.5.1.10
   H2O + 10-Formyltetrahydrofolate -> H+ + Formate + Tetrahydrofolate  (cytosol)
   KEGG R00944; MetaNetX MNXR99669

7. 5-Formiminotetrahydrofolate:glycine N-formiminotransferase, EC 2.1.2.4
   Glycine + 5-Formiminotetrahydrofolate <-> Tetrahydrofolate + Formiminoglycine  (cytosol)
   KEGG R02729; MetaNetX MNXR107697

8. 4-aminoimidazole aminohydrolase, EC 3.5.4.8
   H2O + Aminoimidazole <-> H+ + NH3 + Imidazolone  (cytosol)
   MetaNetX MNXR116182

Genes: BPNJPA_08635, BPNJPA_09025, BPNJPA_10805, BPNJPA_10795, BPNJPA_10800, BPNJPA_11480, BPNJPA_11975